One subsystem of KBase model GCF_000024545.1, a genome-scale metabolic model of Stackebrandtia nassauensis DSM 44728: 14 reactions and 22 genes.
The model file names no subsystems; reactions are grouped by the subsystem or pathway that their identifiers have in BiGG, VMH, KEGG or MetaCyc, so a group may be only a fragment of its pathway.

1. phosphate:oxaloacetate carboxy-lyase (adding phosphate;phosphoenolpyruvate-forming), EC 4.1.1.31
   Phosphate + Oxaloacetate + H+ <-> H2O + CO2 + Phosphoenolpyruvate  (cytosol)
   Genes: SNAS_RS28730

2. ATP:pyruvate,phosphate phosphotransferase, EC 2.7.9.1
   ATP + Phosphate + Pyruvate <-> PPi + AMP + Phosphoenolpyruvate + 2 H+  (cytosol)
   Genes: SNAS_RS08855

3. (S)-Lactaldehyde:NADP+ oxidoreductase, EC 1.1.1.283, 1.2.1.49
   NADP + L-Lactaldehyde <-> NADPH + H+ + 2-Oxopropanal  (cytosol)
   Genes: SNAS_RS28300

4. (R)-S-Lactoylglutathione methylglyoxal-lyase (isomerizing), EC 4.4.1.5
   (R)-S-Lactoylglutathione <-> GSH + 2-Oxopropanal  (cytosol)
   Genes: SNAS_RS27640 and SNAS_RS10000

5. (S)-lactaldehyde:NAD+ oxidoreductase, EC 1.2.1.-, 1.2.1.21, 1.2.1.22
   H2O + NAD + L-Lactaldehyde <-> NADH + 2 H+ + L-Lactate  (cytosol)
   Genes: SNAS_RS18260

6. (S)-Lactate:ferricytochrome-c 2-oxidoreductase, EC 1.1.2.3
   2 Cytochrome c3+ + L-Lactate <-> Pyruvate + 2 H+ + 2 Cytochrome c2+  (cytosol)
   Genes: SNAS_RS11705 and SNAS_RS18270 and SNAS_RS07395

7. (R)-Lactate:ferricytochrome-c 2-oxidoreductase, EC 1.1.2.4
   2 Cytochrome c3+ + D-Lactate <-> Pyruvate + 2 H+ + 2 Cytochrome c2+  (cytosol)
   Genes: SNAS_RS26475

8. ATP:pyruvate,water phosphotransferase, EC 2.7.9.2
   H2O + ATP + Pyruvate -> Phosphate + AMP + Phosphoenolpyruvate + 3 H+  (cytosol)
   Genes: SNAS_RS25030 and SNAS_RS27770 and SNAS_RS05720 and SNAS_RS15625

9. (R)-Lactate:NAD+ oxidoreductase, EC 1.1.1.28
   NAD + D-Lactate <-> NADH + Pyruvate + H+  (cytosol)
   Genes: SNAS_RS26475

10. Acetyl phosphate phosphohydrolase, EC 3.6.1.7
   H2O + Acetylphosphate -> Phosphate + Acetate + H+  (cytosol)
   Genes: SNAS_RS07410

11. (R)-S-Lactoylglutathione hydrolase, EC 3.1.2.6
   H2O + (R)-S-Lactoylglutathione -> GSH + H+ + D-Lactate  (cytosol)
   Genes: SNAS_RS18715 and SNAS_RS18830 and SNAS_RS08310

12. acetyl-CoA:glyoxylate C-acetyltransferase (thioester-hydrolysing, carboxymethyl-forming), EC 2.3.3.9, 4.1.3.2
   H2O + Acetyl-CoA + Glyoxalate -> CoA + H+ + L-Malate  (cytosol)
   Genes: SNAS_RS24735 and SNAS_RS26410

13. (S)-malate:NAD+ oxidoreductase (decarboxylating), EC 1.1.1.38, 1.1.1.39
   NAD + L-Malate -> NADH + CO2 + Pyruvate  (cytosol)
   Genes: SNAS_RS25505

14. (S)-Malate:NADP+ oxidoreductase(oxaloacetate-decarboxylating), EC 1.1.1.40
   NADP + L-Malate -> NADPH + CO2 + Pyruvate  (cytosol)
   Genes: SNAS_RS22550

Subsystem: Pyruvate metabolism